A KEGG organism pathway
Organism: Rhizobium etli bv. mimosae IE4771 (Prokaryotes > Bacteria > Alphaproteobacteria > Rhizobium)
Derived from the reference map by orthology, which does not show that the pathway is active here.

Genes
cysE-1 (IE4771_CH02016): serine O-acetyltransferase 1 [K00640; EC 2.3.1.30]
cysE-2 (IE4771_CH03949): serine O-acetyltransferase 2 [K00640; EC 2.3.1.30]
IE4771_CH04385: glycosyltransferase family 1 protein [K13657; EC 2.4.1.252]
exoY (IE4771_PE00177): exopolysaccharide production protein ExoY [K16566]
exoZ (IE4771_CH00248): exopolysaccharide production protein ExoZ [K16568]
pss-1 (IE4771_CH03599): exopolysaccharide production protein Pss 1 [K25902]
IE4771_CH03493: oligosaccharide biosynthesis Alg14-like protein [K25903]
IE4771_CH03494: glycosyltransferase family 28 protein [K25904]
IE4771_CH03490: glycosyltransferase family 2 protein [K25905]
IE4771_CH03480: glycosyltransferase family 1 protein [K25906; EC 2.4.1.-]
IE4771_CH03489: glycosyltransferase family 2 protein [K25907]
IE4771_CH03486: glycosyltransferase family 2 protein [K25908]
IE4771_CH03488: glycosyltransferase family 2 protein [K25909]
IE4771_CH03487: glycosyltransferase family 2 protein [K25910]
IE4771_CH03485: hypothetical protein [K25911]
IE4771_CH03481: O-acetyltransferase trimeric LpxA-like protein [K25912]
IE4771_CH03482: polysaccharide pyruvyl transferase protein [K21154; EC 2.5.1.98]
IE4771_CH03484: polysaccharide pyruvyl transferase protein [K25913]

This pathway is Exopolysaccharide biosynthesis - Rhizobium etli bv. mimosae IE4771.
KEGG pathway rei00543
Class: Metabolism > Glycan biosynthesis and metabolism

Extracellular polysaccharides or exopolysaccharides (EPS) are diverse macromolecules synthesized by microorganisms and secreted into the surrounding environment. Major parts of biofilms for bacterial communities are formed by exopolysaccharides, such as colonic acid, alginate, Psl polysaccharide, poly-N-acetyl-glucosamine and vibrio polysaccharide. Other examples of EPSs include amylovoran and stewartan in plant-pathogenic bacteria, as well as industrially used xanthan.
